Propanoate metabolism in an organism or community that the file does not name
Subsystem of bin61.mdl (vicru93/Community-scale-metabolic-modelling-in-AD), a genome-scale metabolic model of an organism or community that the file does not name. It holds 6 reactions and 9 genes.
The model file names no subsystems; reactions are grouped by the subsystem or pathway that their identifiers have in BiGG, VMH, KEGG or MetaCyc, so a group may be only a fragment of its pathway.

- Glycerone-phosphate -> Phosphate + 2-Oxopropanal in the cytosol. glycerone-phosphate phosphate-lyase (methylglyoxal-forming) (EC 4.2.3.3), encoded by bin61.fa_assembly.RAST.CDS.885_mRNA and bin61.fa_assembly.RAST.CDS.885.
- CoA + Propionyladenylate -> AMP + H+ + Propionyl-CoA in the cytosol. Propionyladenylate:CoA propionyltransferase (EC 6.2.1.1, 6.2.1.17), encoded by bin61.fa_assembly.RAST.CDS.1458 and bin61.fa_assembly.RAST.CDS.1458_mRNA.
- Phosphate + Propionyl-CoA <-> CoA + Propionyl phosphate in the cytosol. propanoyl-CoA:phosphate propanoyltransferase (EC 2.3.1.-, 2.3.1.8, 2.3.1.222), encoded by bin61.fa_assembly.RAST.CDS.279_mRNA and bin61.fa_assembly.RAST.CDS.279.
- NADH + H+ + Propanal <-> NAD + Optal in the cytosol. Propane-1,3-diol:NAD+ 1-oxidoreductase (EC 1.1.1.202, 1.1.1.1), encoded by bin61.fa_assembly.RAST.CDS.81.
- CoA + 2-Oxobutyrate + 2 Oxidizedferredoxin -> CO2 + H+ + Propionyl-CoA + 2 Reducedferredoxin in the cytosol. 2-oxobutanoate:ferredoxin 2-oxidoreductase (CoA-propanoylating) (EC 1.2.7.2, 1.2.7.1), encoded by bin61.fa_assembly.RAST.CDS.779_mRNA and bin61.fa_assembly.RAST.CDS.779.
- NH3 + 2-Oxobutyrate -> 1-Aminocyclopropane-1-carboxylate + H2O in the cytosol. 1-aminocyclopropane-1-carboxylate aminohydrolase (isomerizing) (EC 3.5.99.7, 4.1.99.4), no gene assigned.